Cardiolipin Biosynthesis CL(a-13:0/i-14:0/i-12:0/a-15:0)[rac] (PW524025)

Organism: Mus musculus
Category: Metabolic
Propagated by homology from PW398142

Summary
Cardiolipin (CL) is an important component of the inner mitochondrial membrane where it constitutes about 20% of the total lipid composition. It is essential for the optimal function of numerous enzymes that are involved in mitochondrial energy metabolism (Wikipedia). Cardiolipin biosynthesis occurs mainly in the mitochondria, but there also exists an alternative synthesis route for CDP-diacylglycerol that takes place in the endoplasmic reticulum. This second route may supplement this pathway. All membrane-localized enzymes are coloured dark green in the image. First, dihydroxyacetone phosphate (or glycerone phosphate) from glycolysis is used by the cytosolic enzyme glycerol-3-phosphate dehydrogenase [NAD(+)] to synthesize sn-glycerol 3-phosphate. Second, the mitochondrial outer membrane enzyme glycerol-3-phosphate acyltransferase esterifies an acyl-group to the sn-1 position of sn-glycerol 3-phosphate to form 1-acyl-sn-glycerol 3-phosphate (lysophosphatidic acid or LPA). Third, the enzyme 1-acyl-sn-glycerol-3-phosphate acyltransferase converts LPA into phosphatidic acid (PA or 1,2-diacyl-sn-glycerol 3-phosphate) by esterifying an acyl-group to the sn-2 position of the glycerol backbone. PA is then transferred to the inner mitochondrial membrane to continue cardiolipin synthesis. Fourth, magnesium-dependent phosphatidate cytidylyltransferase catalyzes the conversion of PA into CDP-diacylglycerol. Fifth, CDP-diacylglycerol--glycerol-3-phosphate 3-phosphatidyltransferase synthesizes phosphatidylglycerophosphate (PGP). Sixth, phosphatidylglycerophosphatase and protein-tyrosine phosphatase dephosphorylates PGP to form phosphatidylglycerol (PG). Last, cardiolipin synthase catalyzes the synthesis of cardiolipin by transferring a phosphatidyl group from a second CDP-diacylglycerol to PG. It requires a divalent metal cation cofactor.

Proteins
Glycerol-3-phosphate dehydrogenase [NAD(+)], cytoplasmic (Gpd1, P13707); Glycerol-3-phosphate dehydrogenase [NAD(+)], cytoplasmic (Gpd1, Q5DTS5); 1-Acyl-sn-glycerol-3-phosphate acyltransferase epsilon (Agpat5, Q9D1E8); 1-acyl-sn-glycerol-3-phosphate acyltransferase epsilon (Agpat5, Q8CGN6); Phosphatidate cytidylyltransferase 2 (Cds2, Q99L43); Phosphatidate cytidylyltransferase 2 (Cds2, Q6NSU1); CDP-diacylglycerol--glycerol-3-phosphate 3-phosphatidyltransferase, mitochondrial (Pgs1, Q8BHF7); CDP-diacylglycerol--glycerol-3-phosphate 3-phosphatidyltransferase, mitochondrial (Pgs1, Q8R4R7); Phosphatidylglycerophosphatase and protein-tyrosine phosphatase 1 (Ptpmt1, Q66GT5); Phosphatidylglycerophosphatase and protein-tyrosine phosphatase 1 (Ptpmt1, Q9D622); Glycerol-3-phosphate acyltransferase; Cardiolipin synthase

Genes in the diagram
Gpam, Crls1

Metabolites
Anteisotridecanoyl-CoA; CDP-DG(a-13:0/i-14:0); CDP-DG(i-12:0/a-15:0); Coenzyme A; Cytidine monophosphate; Cytidine triphosphate; Dihydroxyacetone phosphate; Glycerol 3-phosphate; Hydrogen Ion; Isotetradecanoyl-CoA; LysoPA(a-13:0/0:0); NAD; NADH; PA(a-13:0/i-14:0); PG(16:0/16:0); PGP(a-13:0/i-14:0); Phosphate; Pyrophosphate; Water

Reactions among these elements
1. Dihydroxyacetone phosphate + NADH => Glycerol 3-phosphate + NAD; enzyme: Glycerol-3-phosphate dehydrogenase [NAD(+)], cytoplasmic (Gpd1)
2. Anteisotridecanoyl-CoA + Glycerol 3-phosphate => Coenzyme A + LysoPA(a-13:0/0:0); enzyme: Glycerol-3-phosphate acyltransferase
3. LysoPA(a-13:0/0:0) + Isotetradecanoyl-CoA => PA(a-13:0/i-14:0) + Coenzyme A; enzyme: 1-Acyl-sn-glycerol-3-phosphate acyltransferase epsilon
4. Cytidine triphosphate + PA(a-13:0/i-14:0) => Pyrophosphate + CDP-DG(a-13:0/i-14:0); enzyme: Phosphatidate cytidylyltransferase 2
5. CDP-DG(a-13:0/i-14:0) + Glycerol 3-phosphate => PGP(a-13:0/i-14:0) + Cytidine monophosphate; enzyme: CDP-diacylglycerol--glycerol-3-phosphate 3-phosphatidyltransferase, mitochondrial